Limosilactobacillus_ingluviei_MAG_02__testmultiplegenomes.RAST.fbamodel (TheMEMOLab/SalmonMicrobialGenomeAtlas_SMGA): superpathway of chorismate metabolism
Organism: Limosilactobacillus ingluviei
3 reactions and 2 genes.
The model file names no subsystems; reactions are grouped by the subsystem or pathway that their identifiers have in BiGG, VMH, KEGG or MetaCyc, so a group may be only a fragment of its pathway.

- H2O + GTP -> Formate + H+ + 7,8-Dihydroneopterin 3'-triphosphate in the cytosol_0. GTP 7,8-8,9-dihydrolase (EC 3.5.4.16), encoded by Limosilactobacillus_ingluviei_MAG_02__testmultiplegenomes.RAST.CDS.1102.
- 1-4-Dihydroxy-2-naphthoate + Farnesylfarnesylgeraniol -> PPi + 2-Demethylmenaquinol 8 + CO2 in the cytosol_0. 1,4-dihydroxy-2-naphthoate octaprenyltransferase (EC 2.5.1.74), encoded by unknown gene.
- S-Adenosyl-L-methionine + 2-Demethylmenaquinol 8 <-> S-Adenosyl-homocysteine + H+ + Menaquinol 8 in the cytosol_0. S-adenosylmethione:2-demthylmenaquinole methyltransferase (menaquinone 8) (EC 2.1.1.163), encoded by Limosilactobacillus_ingluviei_MAG_02__testmultiplegenomes.RAST.CDS.2.

Genes: Limosilactobacillus_ingluviei_MAG_02__testmultiplegenomes.RAST.CDS.1102, Limosilactobacillus_ingluviei_MAG_02__testmultiplegenomes.RAST.CDS.2